O-Antigen repeat unit biosynthesis - Staphylococcus aureus subsp. aureus T0131 (MRSA)
KEGG pathway sut00542
Organism: Staphylococcus aureus subsp. aureus T0131 (MRSA) (Prokaryotes > Bacteria > Bacilli > Staphylococcus)
Genes are placed on KEGG's reference pathway by orthology. The organism may not use every step.
Class: Metabolism > Glycan biosynthesis and metabolism

O-antigen is a repetitive glycan polymer synthesized as the most variable part in the lipopolysaccharide (LPS) biosynthesis (map00541). Structural diversity of O-antigen repeat units results from genetic diversity as summarized here for completely sequenced Escherichia coli genomes, many of which are for pathogenic strains.

Genes:
- SAT0131_00819: Lipophilic regulator protein [K02851; EC 2.7.8.33, 2.7.8.35]
